One subsystem of GCA_000165735.1 (dienerlab/2026_strain_course), a genome-scale metabolic model of an organism or community that the file does not name: 5 reactions and 2 genes.

- Glucose-1-phosphate ⇌ D-glucose-6-phosphate in the cytosol. alpha-D-Glucose 1-phosphate 1,6-phosphomutase (EC 5.4.2.2), encoded by GL538208_1_696.
- Ribose 1-phosphate ⇌ ribose-5-phosphate in the cytosol. D-Ribose 1,5-phosphomutase (EC 5.4.2.2), encoded by GL538208_1_332 or GL538208_1_696.
- alpha-D-Hexose 1-phosphate ⇌ alpha-D-Hexose 6-phosphate in the cytosol. alpha-D-Hexose 1-phosphate 1,6-phosphomutase (EC 5.4.2.2), encoded by GL538208_1_696.
- Glucose-1-phosphate ⇌ beta-D-Glucose 6-phosphate in the cytosol. alpha-D-glucose 1,6-phosphomutase (EC 5.4.2.2), encoded by GL538208_1_696.
- Ribose 1-phosphate ⇌ alpha-D-Ribose 5-phosphate in the cytosol. D-Ribose 1,5-phosphomutase (EC 5.4.2.2), encoded by GL538208_1_332 or GL538208_1_696.

Subsystem: glycogen biosynthesis I (from ADP-D-Glucose)